Exchange and demand reactions in Parabacteroides johnsonii (metagenomic species pangenome msp_0083)
Subsystem of Gut microbiome atlas model msp_0083, a genome-scale metabolic model of Parabacteroides johnsonii (metagenomic species pangenome msp_0083). It holds 153 reactions.

Boundary reactions, boundary, both ways: Cl-; Cu2+; Mg; Ca2+; H2O; H2; Fe2+; fe3; L-Alanine; L-Arginine; L-Asparagine; L-Aspartate; L-Cysteine; L-Glutamate; L-Glutamine; L-Histidine; L-Isoleucine; L-Leucine; L-Lysine; L-Methionine; L-Phenylalanine; L-Threonine; L-Tryptophan; L-Tyrosine; L-Valine; Glycine; L-Proline; Mn2+; Co2+; Nitrate; Folate; H+; Zn2+; L-Serine.

Boundary reactions, boundary, enters the system: Sulfate; Phosphate; D-Glucose; Adenosine; AMP; Deoxyadenosine; Deoxycytidine; D-Ribose; Heme; HYXN; Inosine; LACT; L-Arabinose; Maltose; Niacin; Pyridoxal; Riboflavin; Sucrose; Thymidine; Thyminose; Uracil; Uridine; D-Arabinose; PAN; D-Fructose; D-Mannose; L-Rhamnose; beta D-Galactose; Starch; Melibiose; N2.

Boundary reactions, boundary, closed by default: NH3; Nitrite; O2; Allantoin; Amylotriose; BIOT; Cytidine; Cytosine; D-Alanine; Deoxyguanosine; Deoxyinosine; Deoxyuridine; D-Serine; GLUM; Glycerol; GSH; Guanine; Homocysteine; L-Inositol; Ornithine; PPi; XAN; (R)-3-Hydroxybutanoate; 5'-Deoxyadenosine; Calomide; Carnosine; Cbl; Citrate; Cys-Gly; Dulcose; Glycolaldehyde; Maltohexaose; Methanol; N-Acetyl-D-glucosamine; PM; Putrescine; Salicin; Sorbitol; Spermidine; Taurine; Thiamin; TRHL; Ursin; Oxidized glutathione; Adenine; Nicotinamide; 4-Hydroxybenzoate; D-Glutamate; N-Acetyl-D-mannosamine; Siroheme; Selenate; Menaquinone 7; 2-Demethylmenaquinone 8; Menaquinone 8; Ubiquinone-8; ABEE; Neu5Ac; Nicotinamide ribonucleotide; 1,2-Diacyl-sn-glycerol dioctadecanoyl; Cholesterol; Oxalate; L-Fucose; Arabinan; Amylose; Melitose; H2O2; NO; Sulfite.

Boundary reactions, boundary, leaves the system: Biomass; Butyrate; D-Lactate; Ethanol; Formate; L-Lactate; Propionate; CO2; Acetate; Succinate; (S,S)-2,3-Butanediol; BDOH; H2S; Acetaldehyde; Choline; Acetoacetate; Formaldehyde; Fumarate; indol; Isovaleric acid.